One subsystem of Mus musculus (SchroederLabWSU/ecMMU1868-TPS), a genome-scale metabolic model of Mus musculus: 6163 reactions and 291 genes (part 11 of 36).

1524. Estrone 3-sulfate transport via bicarbonate countertransport
   Estrone 3-Sulfate [extracellular] + Bicarbonate [cytoplasm] + 583.918 prot_Q99K89 [cytoplasm] => Estrone 3-Sulfate [cytoplasm] + Bicarbonate [extracellular]
   Genes: Slco1a5

1525. Estrone 3-sulfate transport via bicarbonate countertransport (reversible)
   Estrone 3-Sulfate [cytoplasm] + Bicarbonate [extracellular] + 15.013 prot_D3YUC4 [cytoplasm] => Estrone 3-Sulfate [extracellular] + Bicarbonate [cytoplasm]
   Genes: Slco3a1

1526. Estrone 3-sulfate transport via bicarbonate countertransport
   Estrone 3-Sulfate [extracellular] + Bicarbonate [cytoplasm] + 15.013 prot_D3YUC4 [cytoplasm] => Estrone 3-Sulfate [cytoplasm] + Bicarbonate [extracellular]
   Genes: Slco3a1

1527. Estrone 3-sulfate transport via bicarbonate countertransport (reversible)
   Estrone 3-Sulfate [cytoplasm] + Bicarbonate [extracellular] + 55.562 prot_Q8K078 [cytoplasm] => Estrone 3-Sulfate [extracellular] + Bicarbonate [cytoplasm]
   Genes: Slco4a1

1528. Estrone 3-sulfate transport via bicarbonate countertransport
   Estrone 3-Sulfate [extracellular] + Bicarbonate [cytoplasm] + 55.562 prot_Q8K078 [cytoplasm] => Estrone 3-Sulfate [cytoplasm] + Bicarbonate [extracellular]
   Genes: Slco4a1

1529. Estrone 3-sulfate transport via bicarbonate countertransport (reversible)
   Estrone 3-Sulfate [cytoplasm] + Bicarbonate [extracellular] + 3.6889 prot_A0A0N4SUN2 [cytoplasm] => Estrone 3-Sulfate [extracellular] + Bicarbonate [cytoplasm]
   Genes: Slco1b2

1530. Estrone 3-sulfate transport via bicarbonate countertransport
   Estrone 3-Sulfate [extracellular] + Bicarbonate [cytoplasm] + 3.6889 prot_A0A0N4SUN2 [cytoplasm] => Estrone 3-Sulfate [cytoplasm] + Bicarbonate [extracellular]
   Genes: Slco1b2

1531. Estrone-Sulphate Transport by ABCa11
   ATP [cytoplasm] + Estrone 3-Sulfate [cytoplasm] + H2O [cytoplasm] + 135.333 prot_E9Q236 [cytoplasm] => ADP [cytoplasm] + Estrone 3-Sulfate [extracellular] + H+ [cytoplasm] + Orthophosphate [cytoplasm]
   Genes: Abcc4

1532. Estrone-Sulphate Transport by ABCa8
   ATP [cytoplasm] + Estrone 3-Sulfate [extracellular] + H2O [cytoplasm] + 34.1649 prot_Q8K440 [cytoplasm] => ADP [cytoplasm] + Estrone 3-Sulfate [cytoplasm] + H+ [cytoplasm] + Orthophosphate [cytoplasm]
   Genes: Abca8b

1533. Organic anion transporter 5 Utilized transport (reversible)
   Estrone 3-Sulfate [cytoplasm] + 16.723 prot_Q76M72 [cytoplasm] => Estrone 3-Sulfate [extracellular]
   Genes: Slc22a27

1534. Resistance-Nodulation-Cell Division (RND) TCDB:2.A.60.1.5
   Glutathionyl-Leuc4 [cytoplasm] + Estrone 3-Sulfate [extracellular] + Bicarbonate [cytoplasm] + 0.0292857 prot_Q8BZU3 [cytoplasm] => Glutathionyl-Leuc4 [extracellular] + Estrone 3-Sulfate [cytoplasm] + Bicarbonate [extracellular]
   Genes: Slco2b1

1535. Organic anion transporter 5 Utilized transport (reversible)
   Estrone 3-Sulfate [cytoplasm] + 42.6936 prot_Q8VCA0 [cytoplasm] => Estrone 3-Sulfate [extracellular]
   Genes: Slc22a19

1536. Resistance-Nodulation-Cell Division (RND) TCDB:2.A.60.1.5
   1-(S-Glutathionyl)-2,4-Dinitrobenzene [cytoplasm] + Estrone 3-Sulfate [extracellular] + Bicarbonate [cytoplasm] + 0.0090418 prot_Q8BZU3 [cytoplasm] => 1-(S-Glutathionyl)-2,4-Dinitrobenzene [extracellular] + Estrone 3-Sulfate [cytoplasm] + Bicarbonate [extracellular]
   Genes: Slco2b1

1537. Organic anion transporter 5 Utilized transport (reversible)
   Estrone 3-Sulfate [cytoplasm] + 16.0738 prot_Q8VDE6 [cytoplasm] => Estrone 3-Sulfate [extracellular]
   Genes: Slc22a26

1538. Resistance-Nodulation-Cell Division (RND) TCDB:2.A.60.1.5
   S-Glutathionyl-Ethacrynic-Acid [cytoplasm] + Estrone 3-Sulfate [extracellular] + Bicarbonate [cytoplasm] + 0.0292857 prot_Q8BZU3 [cytoplasm] => S-Glutathionyl-Ethacrynic-Acid [extracellular] + Estrone 3-Sulfate [cytoplasm] + Bicarbonate [extracellular]
   Genes: Slco2b1

1539. Organic anion transporter 5 Utilized transport (reversible)
   Estrone 3-Sulfate [cytoplasm] + 23.7251 prot_A0JNU1 [cytoplasm] => Estrone 3-Sulfate [extracellular]
   Genes: Slc22a29

1540. Organic anion transporter 5 Utilized transport
   Estrone 3-Sulfate [extracellular] + 16.723 prot_Q76M72 [cytoplasm] => Estrone 3-Sulfate [cytoplasm]
   Genes: Slc22a27

1541. Organic anion transporter 5 Utilized transport (reversible)
   Estrone 3-Sulfate [cytoplasm] + 16.9544 prot_Q810T7 [cytoplasm] => Estrone 3-Sulfate [extracellular]
   Genes: Slc22a30

1542. Organic anion transporter 5 Utilized transport
   Estrone 3-Sulfate [extracellular] + 42.6936 prot_Q8VCA0 [cytoplasm] => Estrone 3-Sulfate [cytoplasm]
   Genes: Slc22a19

1543. Organic anion transporter 5 Utilized transport (reversible)
   Estrone 3-Sulfate [cytoplasm] + 11.8147 prot_Q8BWE8 [cytoplasm] => Estrone 3-Sulfate [extracellular]
   Genes: Slc22a28

1544. Organic anion transporter 5 Utilized transport
   Estrone 3-Sulfate [extracellular] + 16.0738 prot_Q8VDE6 [cytoplasm] => Estrone 3-Sulfate [cytoplasm]
   Genes: Slc22a26

1545. Organic anion transporter 5 Utilized transport
   Estrone 3-Sulfate [extracellular] + 23.7251 prot_A0JNU1 [cytoplasm] => Estrone 3-Sulfate [cytoplasm]
   Genes: Slc22a29

1546. Organic anion transporter 5 Utilized transport
   Estrone 3-Sulfate [extracellular] + 16.9544 prot_Q810T7 [cytoplasm] => Estrone 3-Sulfate [cytoplasm]
   Genes: Slc22a30

1547. Organic anion transporter 5 Utilized transport
   Estrone 3-Sulfate [extracellular] + 11.8147 prot_Q8BWE8 [cytoplasm] => Estrone 3-Sulfate [cytoplasm]
   Genes: Slc22a28

1548. 7-Dehydrochenodeoxycholic acid transport via bicarbonate countertransport (reversible)
   7-Dehydrochenodeoxycholic acid; 7oxo-3alpha-hydroxy-5beta-cholan-24-oic acid [cytoplasm] + Bicarbonate [extracellular] + 30.4622 prot_Q80WK2 [cytoplasm] => 7-Dehydrochenodeoxycholic acid; 7oxo-3alpha-hydroxy-5beta-cholan-24-oic acid [extracellular] + Bicarbonate [cytoplasm]
   Genes: Slc51b

1549. Folate Transport by OATP
   Folate [extracellular] + Bicarbonate [cytoplasm] + 0.0292857 prot_Q8BZU3 [cytoplasm] => Folate [cytoplasm] + Bicarbonate [extracellular]
   Genes: Slco2b1

1550. Folate Transport by ABCa11
   ATP [cytoplasm] + Folate [cytoplasm] + H2O [cytoplasm] + 53.0554 prot_Q3UDM1 [cytoplasm] => ADP [cytoplasm] + Folate [extracellular] + H+ [cytoplasm] + Orthophosphate [cytoplasm]
   Genes: Abcc1

1551. Folate Transport by Oats
   Folate [extracellular] + 0.0728984 prot_A0A3B2WD85 [cytoplasm] + Sulfate [cytoplasm] => Folate [cytoplasm] + Sulfate [extracellular]
   Genes: Slc22a7

1552. Folate Transport by ABCa11
   ATP [cytoplasm] + Folate [cytoplasm] + H2O [cytoplasm] + 19.5339 prot_Q9JL42 [cytoplasm] => ADP [cytoplasm] + Folate [extracellular] + H+ [cytoplasm] + Orthophosphate [cytoplasm]
   Genes: Abcc2

1553. Folate Transport by Oats
   Folate [extracellular] + 1.5895 prot_O88909 [cytoplasm] + Sulfate [cytoplasm] => Folate [cytoplasm] + Sulfate [extracellular]
   Genes: Slc22a8

1554. Folate Transport by ABCa11
   ATP [cytoplasm] + Folate [cytoplasm] + H2O [cytoplasm] + 1.84253 prot_Q3TN75 [cytoplasm] => ADP [cytoplasm] + Folate [extracellular] + H+ [cytoplasm] + Orthophosphate [cytoplasm]
   Genes: Abcb4

1555. Folate Transport by OATP
   Folate [extracellular] + Bicarbonate [cytoplasm] + 1422.36 prot_Q99K89 [cytoplasm] => Folate [cytoplasm] + Bicarbonate [extracellular]
   Genes: Slco1a5

1556. Folate Transport by ABCa11
   ATP [cytoplasm] + Folate [cytoplasm] + H2O [cytoplasm] + 308.41 prot_E9Q236 [cytoplasm] => ADP [cytoplasm] + Folate [extracellular] + H+ [cytoplasm] + Orthophosphate [cytoplasm]
   Genes: Abcc4

1557. Folate transport via proton simport
   Folate [extracellular] + H+ [extracellular] + 87.7277 prot_Q6PEM8 [cytoplasm] => Folate [cytoplasm] + H+ [cytoplasm]
   Genes: Slc46a1

1558. Folate Transport by ABCa11
   ATP [cytoplasm] + Folate [cytoplasm] + H2O [cytoplasm] + 1585.48 prot_Q9JL43 [cytoplasm] => ADP [cytoplasm] + Folate [extracellular] + H+ [cytoplasm] + Orthophosphate [cytoplasm]
   Genes: Abcc5

1559. Folate transport via anion exchange
   Folate [extracellular] + Hydroxide Ion [cytoplasm] => Folate [cytoplasm] + Hydroxide Ion [extracellular]

1560. Folate Transport by ABCa11
   ATP [cytoplasm] + Folate [cytoplasm] + H2O [cytoplasm] + 2.58231 prot_A0A0N4SWA2 [cytoplasm] => ADP [cytoplasm] + Folate [extracellular] + H+ [cytoplasm] + Orthophosphate [cytoplasm]
   Genes: Abcg2

1561. Folate Transport via Anion Antiport
   Folate [extracellular] + H2O [cytoplasm] + 0.373625 prot_P41438 [cytoplasm] => Folate [cytoplasm] + H2O [extracellular]
   Genes: Slc19a1

1562. Folate Transport by Oats (reversible)
   Folate [cytoplasm] + 0.0728984 prot_A0A3B2WD85 [cytoplasm] + Sulfate [extracellular] => Folate [extracellular] + Sulfate [cytoplasm]
   Genes: Slc22a7

1563. Facilitated diffusion
   Folate [extracellular] + 7.53639 prot_A0A0R4J1Q2 [cytoplasm] => Folate [cytoplasm]
   Genes: Folr1

1564. Folate Transport by Oats (reversible)
   Folate [cytoplasm] + 1.5895 prot_O88909 [cytoplasm] + Sulfate [extracellular] => Folate [extracellular] + Sulfate [cytoplasm]
   Genes: Slc22a8

1565. Facilitated diffusion
   Folate [extracellular] + 172.205 prot_A0A1B0GQW7 [cytoplasm] => Folate [cytoplasm]
   Genes: Folr2

1566. Folate Transport by OATP (reversible)
   Folate [cytoplasm] + Bicarbonate [extracellular] + 0.0292857 prot_Q8BZU3 [cytoplasm] => Folate [extracellular] + Bicarbonate [cytoplasm]
   Genes: Slco2b1

1567. Glycocholic acid 3-sulfate transport via bicarbonate countertransport
   Glycocholic acid 3-sulfate [extracellular] + Bicarbonate [cytoplasm] + 3.6889 prot_A0A0N4SUN2 [cytoplasm] => Glycocholic acid 3-sulfate [cytoplasm] + Bicarbonate [extracellular]
   Genes: Slco1b2

1568. Glycocholic acid 3-sulfate ABC bile acid transporter
   ATP [cytoplasm] + Glycocholic acid 3-sulfate [cytoplasm] + H2O [cytoplasm] + 1.05867 prot_Q9CVX4 [cytoplasm] => ADP [cytoplasm] + Glycocholic acid 3-sulfate [extracellular] + H+ [cytoplasm] + Orthophosphate [cytoplasm]
   Genes: Abcc3

1569. Glycocholic acid 3-sulfate transport via bicarbonate countertransport
   Glycocholic acid 3-sulfate [extracellular] + Bicarbonate [cytoplasm] + 0.0292857 prot_Q8BZU3 [cytoplasm] => Glycocholic acid 3-sulfate [cytoplasm] + Bicarbonate [extracellular]
   Genes: Slco2b1

1570. Glycocholic acid 3-sulfate ABC bile acid transporter
   ATP [cytoplasm] + Glycocholic acid 3-sulfate [cytoplasm] + H2O [cytoplasm] + 36.9596 prot_E9Q236 [cytoplasm] => ADP [cytoplasm] + Glycocholic acid 3-sulfate [extracellular] + H+ [cytoplasm] + Orthophosphate [cytoplasm]
   Genes: Abcc4

1571. Glycocholic acid 3-sulfate ABC bile acid transporter
   ATP [cytoplasm] + Glycocholic acid 3-sulfate [cytoplasm] + H2O [cytoplasm] + 0.740807 prot_Q9JL42 [cytoplasm] => ADP [cytoplasm] + Glycocholic acid 3-sulfate [extracellular] + H+ [cytoplasm] + Orthophosphate [cytoplasm]
   Genes: Abcc2

1572. Glycocholic acid 3-sulfate ABC bile acid transporter
   ATP [cytoplasm] + Glycocholic acid 3-sulfate [cytoplasm] + H2O [cytoplasm] + 1.2082 prot_A0A0N4SWA2 [cytoplasm] => ADP [cytoplasm] + Glycocholic acid 3-sulfate [extracellular] + H+ [cytoplasm] + Orthophosphate [cytoplasm]
   Genes: Abcg2

1573. Glycocholic acid 3-sulfate transport via bicarbonate countertransport (reversible)
   Glycocholic acid 3-sulfate [cytoplasm] + Bicarbonate [extracellular] + 3.6889 prot_A0A0N4SUN2 [cytoplasm] => Glycocholic acid 3-sulfate [extracellular] + Bicarbonate [cytoplasm]
   Genes: Slco1b2

1574. Glycochenodeoxycholic acid 3-sulfate via bicarbonate countertransport
   Glycochenodeoxycholic acid 3-sulfate [extracellular] + Bicarbonate [cytoplasm] + 3.6889 prot_A0A0N4SUN2 [cytoplasm] => Glycochenodeoxycholic acid 3-sulfate [cytoplasm] + Bicarbonate [extracellular]
   Genes: Slco1b2

1575. Glycochenodeoxycholic acid 3-sulfate ABC bile acid transporter
   ATP [cytoplasm] + Glycochenodeoxycholic acid 3-sulfate [cytoplasm] + H2O [cytoplasm] + 1.39839 prot_Q9CVX4 [cytoplasm] => ADP [cytoplasm] + Glycochenodeoxycholic acid 3-sulfate [extracellular] + H+ [cytoplasm] + Orthophosphate [cytoplasm]
   Genes: Abcc3

1576. Glycochenodeoxycholic acid 3-sulfate via bicarbonate countertransport
   Glycochenodeoxycholic acid 3-sulfate [extracellular] + Bicarbonate [cytoplasm] + 0.0292857 prot_Q8BZU3 [cytoplasm] => Glycochenodeoxycholic acid 3-sulfate [cytoplasm] + Bicarbonate [extracellular]
   Genes: Slco2b1

1577. Glycochenodeoxycholic acid 3-sulfate ABC bile acid transporter
   ATP [cytoplasm] + Glycochenodeoxycholic acid 3-sulfate [cytoplasm] + H2O [cytoplasm] + 89.8106 prot_E9Q236 [cytoplasm] => ADP [cytoplasm] + Glycochenodeoxycholic acid 3-sulfate [extracellular] + H+ [cytoplasm] + Orthophosphate [cytoplasm]
   Genes: Abcc4

1578. Glycochenodeoxycholic acid 3-sulfate ABC bile acid transporter
   ATP [cytoplasm] + Glycochenodeoxycholic acid 3-sulfate [cytoplasm] + H2O [cytoplasm] + 0.8494 prot_Q9JL42 [cytoplasm] => ADP [cytoplasm] + Glycochenodeoxycholic acid 3-sulfate [extracellular] + H+ [cytoplasm] + Orthophosphate [cytoplasm]
   Genes: Abcc2

1579. Glycochenodeoxycholic acid 3-sulfate ABC bile acid transporter
   ATP [cytoplasm] + Glycochenodeoxycholic acid 3-sulfate [cytoplasm] + H2O [cytoplasm] + 1.23826 prot_A0A0N4SWA2 [cytoplasm] => ADP [cytoplasm] + Glycochenodeoxycholic acid 3-sulfate [extracellular] + H+ [cytoplasm] + Orthophosphate [cytoplasm]
   Genes: Abcg2

1580. Glycochenodeoxycholic acid 3-sulfate via bicarbonate countertransport (reversible)
   Glycochenodeoxycholic acid 3-sulfate [cytoplasm] + Bicarbonate [extracellular] + 3.6889 prot_A0A0N4SUN2 [cytoplasm] => Glycochenodeoxycholic acid 3-sulfate [extracellular] + Bicarbonate [cytoplasm]
   Genes: Slco1b2

1581. Glycodeoxycholic acid 3-sulfate via bicarbonate countertransport
   Glycodeoxycholic acid 3-sulfate [extracellular] + Bicarbonate [cytoplasm] + 3.6889 prot_A0A0N4SUN2 [cytoplasm] => Glycodeoxycholic acid 3-sulfate [cytoplasm] + Bicarbonate [extracellular]
   Genes: Slco1b2

1582. Glycodeoxycholic acid 3-sulfate ABC bile acid transporter
   ATP [cytoplasm] + Glycodeoxycholic acid 3-sulfate [cytoplasm] + H2O [cytoplasm] + 1.11787 prot_Q9CVX4 [cytoplasm] => ADP [cytoplasm] + Glycodeoxycholic acid 3-sulfate [extracellular] + H+ [cytoplasm] + Orthophosphate [cytoplasm]
   Genes: Abcc3

1583. Glycodeoxycholic acid 3-sulfate via bicarbonate countertransport
   Glycodeoxycholic acid 3-sulfate [extracellular] + Bicarbonate [cytoplasm] + 0.0292857 prot_Q8BZU3 [cytoplasm] => Glycodeoxycholic acid 3-sulfate [cytoplasm] + Bicarbonate [extracellular]
   Genes: Slco2b1

1584. Glycodeoxycholic acid 3-sulfate ABC bile acid transporter
   ATP [cytoplasm] + Glycodeoxycholic acid 3-sulfate [cytoplasm] + H2O [cytoplasm] + 33.6105 prot_E9Q236 [cytoplasm] => ADP [cytoplasm] + Glycodeoxycholic acid 3-sulfate [extracellular] + H+ [cytoplasm] + Orthophosphate [cytoplasm]
   Genes: Abcc4

1585. Glycodeoxycholic acid 3-sulfate ABC bile acid transporter
   ATP [cytoplasm] + Glycodeoxycholic acid 3-sulfate [cytoplasm] + H2O [cytoplasm] + 0.825572 prot_Q9JL42 [cytoplasm] => ADP [cytoplasm] + Glycodeoxycholic acid 3-sulfate [extracellular] + H+ [cytoplasm] + Orthophosphate [cytoplasm]
   Genes: Abcc2

1586. Glycodeoxycholic acid 3-sulfate ABC bile acid transporter
   ATP [cytoplasm] + Glycodeoxycholic acid 3-sulfate [cytoplasm] + H2O [cytoplasm] + 1.26061 prot_A0A0N4SWA2 [cytoplasm] => ADP [cytoplasm] + Glycodeoxycholic acid 3-sulfate [extracellular] + H+ [cytoplasm] + Orthophosphate [cytoplasm]
   Genes: Abcg2

1587. Glycodeoxycholic acid 3-sulfate via bicarbonate countertransport (reversible)
   Glycodeoxycholic acid 3-sulfate [cytoplasm] + Bicarbonate [extracellular] + 3.6889 prot_A0A0N4SUN2 [cytoplasm] => Glycodeoxycholic acid 3-sulfate [extracellular] + Bicarbonate [cytoplasm]
   Genes: Slco1b2

1588. Glycoursodeoxycholic acid 3-sulfate via bicarbonate countertransport
   Glycoursodeoxycholic acid 3-sulfate [extracellular] + Bicarbonate [cytoplasm] + 3.6889 prot_A0A0N4SUN2 [cytoplasm] => Glycoursodeoxycholic acid 3-sulfate [cytoplasm] + Bicarbonate [extracellular]
   Genes: Slco1b2

1589. Glycoursodeoxycholic acid 3-sulfate ABC bile acid transporter
   ATP [cytoplasm] + Glycoursodeoxycholic acid 3-sulfate [cytoplasm] + H2O [cytoplasm] + 1.39839 prot_Q9CVX4 [cytoplasm] => ADP [cytoplasm] + Glycoursodeoxycholic acid 3-sulfate [extracellular] + H+ [cytoplasm] + Orthophosphate [cytoplasm]
   Genes: Abcc3

1590. Glycoursodeoxycholic acid 3-sulfate via bicarbonate countertransport
   Glycoursodeoxycholic acid 3-sulfate [extracellular] + Bicarbonate [cytoplasm] + 0.0292857 prot_Q8BZU3 [cytoplasm] => Glycoursodeoxycholic acid 3-sulfate [cytoplasm] + Bicarbonate [extracellular]
   Genes: Slco2b1

1591. Glycoursodeoxycholic acid 3-sulfate ABC bile acid transporter
   ATP [cytoplasm] + Glycoursodeoxycholic acid 3-sulfate [cytoplasm] + H2O [cytoplasm] + 89.8106 prot_E9Q236 [cytoplasm] => ADP [cytoplasm] + Glycoursodeoxycholic acid 3-sulfate [extracellular] + H+ [cytoplasm] + Orthophosphate [cytoplasm]
   Genes: Abcc4

1592. Glycoursodeoxycholic acid 3-sulfate ABC bile acid transporter
   ATP [cytoplasm] + Glycoursodeoxycholic acid 3-sulfate [cytoplasm] + H2O [cytoplasm] + 0.8494 prot_Q9JL42 [cytoplasm] => ADP [cytoplasm] + Glycoursodeoxycholic acid 3-sulfate [extracellular] + H+ [cytoplasm] + Orthophosphate [cytoplasm]
   Genes: Abcc2

1593. Glycoursodeoxycholic acid 3-sulfate ABC bile acid transporter
   ATP [cytoplasm] + Glycoursodeoxycholic acid 3-sulfate [cytoplasm] + H2O [cytoplasm] + 1.23826 prot_A0A0N4SWA2 [cytoplasm] => ADP [cytoplasm] + Glycoursodeoxycholic acid 3-sulfate [extracellular] + H+ [cytoplasm] + Orthophosphate [cytoplasm]
   Genes: Abcg2

1594. Glycoursodeoxycholic acid 3-sulfate via bicarbonate countertransport (reversible)
   Glycoursodeoxycholic acid 3-sulfate [cytoplasm] + Bicarbonate [extracellular] + 3.6889 prot_A0A0N4SUN2 [cytoplasm] => Glycoursodeoxycholic acid 3-sulfate [extracellular] + Bicarbonate [cytoplasm]
   Genes: Slco1b2

1595. Bicarbonate transport (Cl-/HCO3- exchange) (reversible)
   Chloride [extracellular] + Bicarbonate [cytoplasm] + 277.372 prot_A0A0R4J101 [cytoplasm] => Chloride [cytoplasm] + Bicarbonate [extracellular]
   Genes: Slc4a2

1596. 7-Dehydrochenodeoxycholic acid transport via bicarbonate countertransport (reversible)
   7-Dehydrochenodeoxycholic acid; 7oxo-3alpha-hydroxy-5beta-cholan-24-oic acid [cytoplasm] + Bicarbonate [extracellular] + 25.3042 prot_Q8R000 [cytoplasm] => 7-Dehydrochenodeoxycholic acid; 7oxo-3alpha-hydroxy-5beta-cholan-24-oic acid [extracellular] + Bicarbonate [cytoplasm]
   Genes: Slc51a

1597. Bicarbonate transport (Cl-/HCO3- exchange) (reversible)
   Chloride [extracellular] + Bicarbonate [cytoplasm] + 523.014 prot_A0A494BAI0 [cytoplasm] => Chloride [cytoplasm] + Bicarbonate [extracellular]
   Genes: Slc4a9

1598. 7-Dehydrocholic acid transport via bicarbonate countertransport (reversible)
   7-Dehydrocholic acid; 7-Oxodeoxycholic acid; 7oxo-3alpha,12alpha-Dihydroxy-5beta-cholan-24-oic acid [cytoplasm] + Bicarbonate [extracellular] + 30.4622 prot_Q80WK2 [cytoplasm] => 7-Dehydrocholic acid; 7-Oxodeoxycholic acid; 7oxo-3alpha,12alpha-Dihydroxy-5beta-cholan-24-oic acid [extracellular] + Bicarbonate [cytoplasm]
   Genes: Slc51b

1599. Bicarbonate transport (Cl-/HCO3- exchange) (reversible)
   Chloride [extracellular] + Bicarbonate [cytoplasm] + 2548.87 prot_Q3TA19 [cytoplasm] => Chloride [cytoplasm] + Bicarbonate [extracellular]
   Genes: Slc4a1

1600. 7-Dehydrocholic acid transport via bicarbonate countertransport (reversible)
   7-Dehydrocholic acid; 7-Oxodeoxycholic acid; 7oxo-3alpha,12alpha-Dihydroxy-5beta-cholan-24-oic acid [cytoplasm] + Bicarbonate [extracellular] + 25.3042 prot_Q8R000 [cytoplasm] => 7-Dehydrocholic acid; 7-Oxodeoxycholic acid; 7oxo-3alpha,12alpha-Dihydroxy-5beta-cholan-24-oic acid [extracellular] + Bicarbonate [cytoplasm]
   Genes: Slc51a

1601. Bicarbonate transport (Cl-/HCO3- exchange) (reversible)
   Chloride [extracellular] + Bicarbonate [cytoplasm] + 174.44 prot_Q68EG4 [cytoplasm] => Chloride [cytoplasm] + Bicarbonate [extracellular]
   Genes: Slc4a3

1602. Transport of Taurodeoxycholate, Antiport with Bicarbonate
   Bicarbonate [extracellular] + Taurodeoxycholic Acid [cytoplasm] => Bicarbonate [cytoplasm] + Taurodeoxycholic Acid [extracellular]

1603. Bicarbonate transport (Na/HCO3 cotransport) (reversible)
   Bicarbonate [cytoplasm] + Sodium [cytoplasm] + 1643.43 prot_A0A286YCS4 [cytoplasm] => Bicarbonate [extracellular] + Sodium [extracellular]
   Genes: Slc4a7

1604. Cholic acid 3-sulfate transport via bicarbonate countertransport (reversible)
   Cholic acid 3-sulfate [cytoplasm] + Bicarbonate [extracellular] + 0.0292857 prot_Q8BZU3 [cytoplasm] => Cholic acid 3-sulfate [extracellular] + Bicarbonate [cytoplasm]
   Genes: Slco2b1

1605. Hyocholic acid transport via bicarbonate countertransport
   Bicarbonate [cytoplasm] + Hyocholic acid; gamma-Muricholate [extracellular] + 3.6889 prot_A0A0N4SUN2 [cytoplasm] => Bicarbonate [extracellular] + Hyocholic acid; gamma-Muricholate [cytoplasm]
   Genes: Slco1b2

1606. Coprostanol transport via bicarbonate countertransport (reversible)
   Coprostanol [cytoplasm] + Bicarbonate [extracellular] + 23.9231 prot_Q80WK2 [cytoplasm] => Coprostanol [extracellular] + Bicarbonate [cytoplasm]
   Genes: Slc51b

1607. Hyocholic acid transport via bicarbonate countertransport
   Bicarbonate [cytoplasm] + Hyocholic acid; gamma-Muricholate [extracellular] + 0.0292857 prot_Q8BZU3 [cytoplasm] => Bicarbonate [extracellular] + Hyocholic acid; gamma-Muricholate [cytoplasm]
   Genes: Slco2b1

1608. Coprostanol transport via bicarbonate countertransport (reversible)
   Coprostanol [cytoplasm] + Bicarbonate [extracellular] + 4.54407 prot_Q8R000 [cytoplasm] => Coprostanol [extracellular] + Bicarbonate [cytoplasm]
   Genes: Slc51a

1609. Hyocholic acid transport via bicarbonate countertransport
   Bicarbonate [cytoplasm] + Hyocholic acid; gamma-Muricholate [extracellular] + 30.4622 prot_Q80WK2 [cytoplasm] => Bicarbonate [extracellular] + Hyocholic acid; gamma-Muricholate [cytoplasm]
   Genes: Slc51b

1610. Deoxycholic acid 3-sulfate transport via bicarbonate countertransport (reversible)
   Deoxycholic acid 3-sulfate [cytoplasm] + Bicarbonate [extracellular] + 0.0292857 prot_Q8BZU3 [cytoplasm] => Deoxycholic acid 3-sulfate [extracellular] + Bicarbonate [cytoplasm]
   Genes: Slco2b1

1611. Hyocholic acid transport via bicarbonate countertransport
   Bicarbonate [cytoplasm] + Hyocholic acid; gamma-Muricholate [extracellular] + 25.3042 prot_Q8R000 [cytoplasm] => Bicarbonate [extracellular] + Hyocholic acid; gamma-Muricholate [cytoplasm]
   Genes: Slc51a

1612. Dehydroepiandrosterone sulfate transport via bicarbonate countertransport (reversible)
   3Beta-Hydroxyandrost-5-En-17-One 3-Sulfate [cytoplasm] + Bicarbonate [extracellular] + 3.6889 prot_A0A0N4SUN2 [cytoplasm] => 3Beta-Hydroxyandrost-5-En-17-One 3-Sulfate [extracellular] + Bicarbonate [cytoplasm]
   Genes: Slco1b2

1613. Resistance-Nodulation-Cell Division (RND) TCDB:2.A.60.1.5
   Glutathionyl-Leuc4 [cytoplasm] + 3Beta-Hydroxyandrost-5-En-17-One 3-Sulfate [extracellular] + Bicarbonate [cytoplasm] + 0.0292857 prot_Q8BZU3 [cytoplasm] => Glutathionyl-Leuc4 [extracellular] + 3Beta-Hydroxyandrost-5-En-17-One 3-Sulfate [cytoplasm] + Bicarbonate [extracellular]
   Genes: Slco2b1

1614. Dheas intracellular transport (reversible)
   3Beta-Hydroxyandrost-5-En-17-One 3-Sulfate [cytoplasm] => 3Beta-Hydroxyandrost-5-En-17-One 3-Sulfate [endoplasmic_reticulum]

1615. Dheas intracellular transport
   3Beta-Hydroxyandrost-5-En-17-One 3-Sulfate [endoplasmic_reticulum] => 3Beta-Hydroxyandrost-5-En-17-One 3-Sulfate [cytoplasm]

1616. Organic anion transporter 5 Utilized transport (reversible)
   3Beta-Hydroxyandrost-5-En-17-One 3-Sulfate [cytoplasm] + 2.22332 prot_Q76M72 [cytoplasm] => 3Beta-Hydroxyandrost-5-En-17-One 3-Sulfate [extracellular]
   Genes: Slc22a27

1617. Resistance-Nodulation-Cell Division (RND) TCDB:2.A.60.1.5
   1-(S-Glutathionyl)-2,4-Dinitrobenzene [cytoplasm] + 3Beta-Hydroxyandrost-5-En-17-One 3-Sulfate [extracellular] + Bicarbonate [cytoplasm] + 0.0090418 prot_Q8BZU3 [cytoplasm] => 1-(S-Glutathionyl)-2,4-Dinitrobenzene [extracellular] + 3Beta-Hydroxyandrost-5-En-17-One 3-Sulfate [cytoplasm] + Bicarbonate [extracellular]
   Genes: Slco2b1

1618. Organic anion transporter 5 Utilized transport (reversible)
   3Beta-Hydroxyandrost-5-En-17-One 3-Sulfate [cytoplasm] + 6.0567 prot_Q8VCA0 [cytoplasm] => 3Beta-Hydroxyandrost-5-En-17-One 3-Sulfate [extracellular]
   Genes: Slc22a19

1619. Resistance-Nodulation-Cell Division (RND) TCDB:2.A.60.1.5
   S-Glutathionyl-Ethacrynic-Acid [cytoplasm] + 3Beta-Hydroxyandrost-5-En-17-One 3-Sulfate [extracellular] + Bicarbonate [cytoplasm] + 0.0292857 prot_Q8BZU3 [cytoplasm] => S-Glutathionyl-Ethacrynic-Acid [extracellular] + 3Beta-Hydroxyandrost-5-En-17-One 3-Sulfate [cytoplasm] + Bicarbonate [extracellular]
   Genes: Slco2b1

1620. Organic anion transporter 5 Utilized transport (reversible)
   3Beta-Hydroxyandrost-5-En-17-One 3-Sulfate [cytoplasm] + 8.56019 prot_Q8VDE6 [cytoplasm] => 3Beta-Hydroxyandrost-5-En-17-One 3-Sulfate [extracellular]
   Genes: Slc22a26

1621. Organic anion transporter 5 Utilized transport
   3Beta-Hydroxyandrost-5-En-17-One 3-Sulfate [extracellular] + 2.22332 prot_Q76M72 [cytoplasm] => 3Beta-Hydroxyandrost-5-En-17-One 3-Sulfate [cytoplasm]
   Genes: Slc22a27

1622. Organic anion transporter 5 Utilized transport (reversible)
   3Beta-Hydroxyandrost-5-En-17-One 3-Sulfate [cytoplasm] + 1.27944 prot_A0JNU1 [cytoplasm] => 3Beta-Hydroxyandrost-5-En-17-One 3-Sulfate [extracellular]
   Genes: Slc22a29

1623. Organic anion transporter 5 Utilized transport
   3Beta-Hydroxyandrost-5-En-17-One 3-Sulfate [extracellular] + 6.0567 prot_Q8VCA0 [cytoplasm] => 3Beta-Hydroxyandrost-5-En-17-One 3-Sulfate [cytoplasm]
   Genes: Slc22a19

1624. Organic anion transporter 5 Utilized transport (reversible)
   3Beta-Hydroxyandrost-5-En-17-One 3-Sulfate [cytoplasm] + 1.76981 prot_Q810T7 [cytoplasm] => 3Beta-Hydroxyandrost-5-En-17-One 3-Sulfate [extracellular]
   Genes: Slc22a30

1625. Organic anion transporter 5 Utilized transport
   3Beta-Hydroxyandrost-5-En-17-One 3-Sulfate [extracellular] + 8.56019 prot_Q8VDE6 [cytoplasm] => 3Beta-Hydroxyandrost-5-En-17-One 3-Sulfate [cytoplasm]
   Genes: Slc22a26

1626. Organic anion transporter 5 Utilized transport (reversible)
   3Beta-Hydroxyandrost-5-En-17-One 3-Sulfate [cytoplasm] + 1.13968 prot_Q8BWE8 [cytoplasm] => 3Beta-Hydroxyandrost-5-En-17-One 3-Sulfate [extracellular]
   Genes: Slc22a28

1627. Organic anion transporter 5 Utilized transport
   3Beta-Hydroxyandrost-5-En-17-One 3-Sulfate [extracellular] + 1.27944 prot_A0JNU1 [cytoplasm] => 3Beta-Hydroxyandrost-5-En-17-One 3-Sulfate [cytoplasm]
   Genes: Slc22a29

1628. Organic anion transporter 5 Utilized transport
   3Beta-Hydroxyandrost-5-En-17-One 3-Sulfate [extracellular] + 1.76981 prot_Q810T7 [cytoplasm] => 3Beta-Hydroxyandrost-5-En-17-One 3-Sulfate [cytoplasm]
   Genes: Slc22a30

1629. Organic anion transporter 5 Utilized transport
   3Beta-Hydroxyandrost-5-En-17-One 3-Sulfate [extracellular] + 1.13968 prot_Q8BWE8 [cytoplasm] => 3Beta-Hydroxyandrost-5-En-17-One 3-Sulfate [cytoplasm]
   Genes: Slc22a28

1630. Folate Transport by OATP (reversible)
   Folate [cytoplasm] + Bicarbonate [extracellular] + 1422.36 prot_Q99K89 [cytoplasm] => Folate [extracellular] + Bicarbonate [cytoplasm]
   Genes: Slco1a5

1631. Isochenodeoxycholic acid transport via bicarbonate countertransport
   Bicarbonate [cytoplasm] + Isochenodeoxycholic acid; 3beta,7alpha-Dihydroxy-5beta-cholanic acid [extracellular] + 3.6889 prot_A0A0N4SUN2 [cytoplasm] => Bicarbonate [extracellular] + Isochenodeoxycholic acid; 3beta,7alpha-Dihydroxy-5beta-cholanic acid [cytoplasm]
   Genes: Slco1b2

1632. Glycocholic acid 3-sulfate transport via bicarbonate countertransport (reversible)
   Glycocholic acid 3-sulfate [cytoplasm] + Bicarbonate [extracellular] + 0.0292857 prot_Q8BZU3 [cytoplasm] => Glycocholic acid 3-sulfate [extracellular] + Bicarbonate [cytoplasm]
   Genes: Slco2b1

1633. Isochenodeoxycholic acid transport via bicarbonate countertransport
   Bicarbonate [cytoplasm] + Isochenodeoxycholic acid; 3beta,7alpha-Dihydroxy-5beta-cholanic acid [extracellular] + 0.0292857 prot_Q8BZU3 [cytoplasm] => Bicarbonate [extracellular] + Isochenodeoxycholic acid; 3beta,7alpha-Dihydroxy-5beta-cholanic acid [cytoplasm]
   Genes: Slco2b1

1634. Glycochenodeoxycholic acid 3-sulfate via bicarbonate countertransport (reversible)
   Glycochenodeoxycholic acid 3-sulfate [cytoplasm] + Bicarbonate [extracellular] + 0.0292857 prot_Q8BZU3 [cytoplasm] => Glycochenodeoxycholic acid 3-sulfate [extracellular] + Bicarbonate [cytoplasm]
   Genes: Slco2b1

1635. Isochenodeoxycholic acid transport via bicarbonate countertransport
   Bicarbonate [cytoplasm] + Isochenodeoxycholic acid; 3beta,7alpha-Dihydroxy-5beta-cholanic acid [extracellular] + 30.4622 prot_Q80WK2 [cytoplasm] => Bicarbonate [extracellular] + Isochenodeoxycholic acid; 3beta,7alpha-Dihydroxy-5beta-cholanic acid [cytoplasm]
   Genes: Slc51b

1636. Glycodeoxycholic acid 3-sulfate via bicarbonate countertransport (reversible)
   Glycodeoxycholic acid 3-sulfate [cytoplasm] + Bicarbonate [extracellular] + 0.0292857 prot_Q8BZU3 [cytoplasm] => Glycodeoxycholic acid 3-sulfate [extracellular] + Bicarbonate [cytoplasm]
   Genes: Slco2b1

1637. Isochenodeoxycholic acid transport via bicarbonate countertransport
   Bicarbonate [cytoplasm] + Isochenodeoxycholic acid; 3beta,7alpha-Dihydroxy-5beta-cholanic acid [extracellular] + 25.3042 prot_Q8R000 [cytoplasm] => Bicarbonate [extracellular] + Isochenodeoxycholic acid; 3beta,7alpha-Dihydroxy-5beta-cholanic acid [cytoplasm]
   Genes: Slc51a

1638. Glycoursodeoxycholic acid 3-sulfate via bicarbonate countertransport (reversible)
   Glycoursodeoxycholic acid 3-sulfate [cytoplasm] + Bicarbonate [extracellular] + 0.0292857 prot_Q8BZU3 [cytoplasm] => Glycoursodeoxycholic acid 3-sulfate [extracellular] + Bicarbonate [cytoplasm]
   Genes: Slco2b1

1639. Isocholic acid transport via bicarbonate countertransport
   Bicarbonate [cytoplasm] + Isochenodeoxycholic acid; 3beta,7alpha,12alpha-Trihydroxy-5beta-cholanic acid [extracellular] + 3.6889 prot_A0A0N4SUN2 [cytoplasm] => Bicarbonate [extracellular] + Isochenodeoxycholic acid; 3beta,7alpha,12alpha-Trihydroxy-5beta-cholanic acid [cytoplasm]
   Genes: Slco1b2

1640. Bicarbonate transport (Na/HCO3 2:1 cotransport)
   Bicarbonate [extracellular] + 2 Sodium [extracellular] + 3.60236 prot_D3YVG0 [cytoplasm] => Bicarbonate [cytoplasm] + 2 Sodium [cytoplasm]
   Genes: Slc4a5

1641. Isocholic acid transport via bicarbonate countertransport
   Bicarbonate [cytoplasm] + Isochenodeoxycholic acid; 3beta,7alpha,12alpha-Trihydroxy-5beta-cholanic acid [extracellular] + 0.0292857 prot_Q8BZU3 [cytoplasm] => Bicarbonate [extracellular] + Isochenodeoxycholic acid; 3beta,7alpha,12alpha-Trihydroxy-5beta-cholanic acid [cytoplasm]
   Genes: Slco2b1

1642. Bicarbonate transport (Na/HCO3 cotransport)
   Bicarbonate [extracellular] + Sodium [extracellular] + 1643.43 prot_A0A286YCS4 [cytoplasm] => Bicarbonate [cytoplasm] + Sodium [cytoplasm]
   Genes: Slc4a7

1643. Isocholic acid transport via bicarbonate countertransport
   Bicarbonate [cytoplasm] + Isochenodeoxycholic acid; 3beta,7alpha,12alpha-Trihydroxy-5beta-cholanic acid [extracellular] + 30.4622 prot_Q80WK2 [cytoplasm] => Bicarbonate [extracellular] + Isochenodeoxycholic acid; 3beta,7alpha,12alpha-Trihydroxy-5beta-cholanic acid [cytoplasm]
   Genes: Slc51b

1644. Hyocholic acid transport via bicarbonate countertransport (reversible)
   Bicarbonate [extracellular] + Hyocholic acid; gamma-Muricholate [cytoplasm] + 3.6889 prot_A0A0N4SUN2 [cytoplasm] => Bicarbonate [cytoplasm] + Hyocholic acid; gamma-Muricholate [extracellular]
   Genes: Slco1b2

1645. Isocholic acid transport via bicarbonate countertransport
   Bicarbonate [cytoplasm] + Isochenodeoxycholic acid; 3beta,7alpha,12alpha-Trihydroxy-5beta-cholanic acid [extracellular] + 25.3042 prot_Q8R000 [cytoplasm] => Bicarbonate [extracellular] + Isochenodeoxycholic acid; 3beta,7alpha,12alpha-Trihydroxy-5beta-cholanic acid [cytoplasm]
   Genes: Slc51a

1646. Hyocholic acid transport via bicarbonate countertransport (reversible)
   Bicarbonate [extracellular] + Hyocholic acid; gamma-Muricholate [cytoplasm] + 0.0292857 prot_Q8BZU3 [cytoplasm] => Bicarbonate [cytoplasm] + Hyocholic acid; gamma-Muricholate [extracellular]
   Genes: Slco2b1

1647. Lithocholic acid 3-sulfate transport via bicarbonate countertransport
   Bicarbonate [cytoplasm] + Lithocholic acid 3-sulfate [extracellular] + 3.6889 prot_A0A0N4SUN2 [cytoplasm] => Bicarbonate [extracellular] + Lithocholic acid 3-sulfate [cytoplasm]
   Genes: Slco1b2

1648. Hyocholic acid transport via bicarbonate countertransport (reversible)
   Bicarbonate [extracellular] + Hyocholic acid; gamma-Muricholate [cytoplasm] + 30.4622 prot_Q80WK2 [cytoplasm] => Bicarbonate [cytoplasm] + Hyocholic acid; gamma-Muricholate [extracellular]
   Genes: Slc51b

1649. Lithocholic acid 3-sulfate transport via bicarbonate countertransport
   Bicarbonate [cytoplasm] + Lithocholic acid 3-sulfate [extracellular] + 0.0292857 prot_Q8BZU3 [cytoplasm] => Bicarbonate [extracellular] + Lithocholic acid 3-sulfate [cytoplasm]
   Genes: Slco2b1

1650. Hyocholic acid transport via bicarbonate countertransport (reversible)
   Bicarbonate [extracellular] + Hyocholic acid; gamma-Muricholate [cytoplasm] + 25.3042 prot_Q8R000 [cytoplasm] => Bicarbonate [cytoplasm] + Hyocholic acid; gamma-Muricholate [extracellular]
   Genes: Slc51a

1651. Leukotriene C4 transport via bicarbonate countertransport
   Bicarbonate [cytoplasm] + Leukotriene C4 [extracellular] + 0.0119495 prot_Q8BZU3 [cytoplasm] => Bicarbonate [extracellular] + Leukotriene C4 [cytoplasm]
   Genes: Slco2b1

1652. Isochenodeoxycholic acid transport via bicarbonate countertransport (reversible)
   Bicarbonate [extracellular] + Isochenodeoxycholic acid; 3beta,7alpha-Dihydroxy-5beta-cholanic acid [cytoplasm] + 3.6889 prot_A0A0N4SUN2 [cytoplasm] => Bicarbonate [cytoplasm] + Isochenodeoxycholic acid; 3beta,7alpha-Dihydroxy-5beta-cholanic acid [extracellular]
   Genes: Slco1b2

1653. Leukotriene C4 transport via bicarbonate countertransport
   Bicarbonate [cytoplasm] + Leukotriene C4 [extracellular] + 0.653687 prot_A0A0N4SUN2 [cytoplasm] => Bicarbonate [extracellular] + Leukotriene C4 [cytoplasm]
   Genes: Slco1b2

1654. Isochenodeoxycholic acid transport via bicarbonate countertransport (reversible)
   Bicarbonate [extracellular] + Isochenodeoxycholic acid; 3beta,7alpha-Dihydroxy-5beta-cholanic acid [cytoplasm] + 0.0292857 prot_Q8BZU3 [cytoplasm] => Bicarbonate [cytoplasm] + Isochenodeoxycholic acid; 3beta,7alpha-Dihydroxy-5beta-cholanic acid [extracellular]
   Genes: Slco2b1

1655. Bicarbonate transport (HCl/NaHCO3 exchange) (reversible)
   Chloride [extracellular] + H+ [extracellular] + Bicarbonate [cytoplasm] + Sodium [cytoplasm] + 1210.17 prot_Q8JZR6 [cytoplasm] => Chloride [cytoplasm] + H+ [cytoplasm] + Bicarbonate [extracellular] + Sodium [extracellular]
   Genes: Slc4a8

1656. Isochenodeoxycholic acid transport via bicarbonate countertransport (reversible)
   Bicarbonate [extracellular] + Isochenodeoxycholic acid; 3beta,7alpha-Dihydroxy-5beta-cholanic acid [cytoplasm] + 30.4622 prot_Q80WK2 [cytoplasm] => Bicarbonate [cytoplasm] + Isochenodeoxycholic acid; 3beta,7alpha-Dihydroxy-5beta-cholanic acid [extracellular]
   Genes: Slc51b

1657. Bicarbonate transport (HCl/NaHCO3 exchange) (reversible)
   Chloride [extracellular] + H+ [extracellular] + Bicarbonate [cytoplasm] + Sodium [cytoplasm] + 421.61 prot_B1AWV9 [cytoplasm] => Chloride [cytoplasm] + H+ [cytoplasm] + Bicarbonate [extracellular] + Sodium [extracellular]
   Genes: Slc4a10

1658. Isochenodeoxycholic acid transport via bicarbonate countertransport (reversible)
   Bicarbonate [extracellular] + Isochenodeoxycholic acid; 3beta,7alpha-Dihydroxy-5beta-cholanic acid [cytoplasm] + 25.3042 prot_Q8R000 [cytoplasm] => Bicarbonate [cytoplasm] + Isochenodeoxycholic acid; 3beta,7alpha-Dihydroxy-5beta-cholanic acid [extracellular]
   Genes: Slc51a

1659. Oxalate transport via bicarbonate countertransport
   2 Bicarbonate [cytoplasm] + Oxalate [extracellular] + 182.021 prot_Q9CVN7 [cytoplasm] => 2 Bicarbonate [extracellular] + Oxalate [cytoplasm]
   Genes: Slc26a2

1660. Isocholic acid transport via bicarbonate countertransport (reversible)
   Bicarbonate [extracellular] + Isochenodeoxycholic acid; 3beta,7alpha,12alpha-Trihydroxy-5beta-cholanic acid [cytoplasm] + 3.6889 prot_A0A0N4SUN2 [cytoplasm] => Bicarbonate [cytoplasm] + Isochenodeoxycholic acid; 3beta,7alpha,12alpha-Trihydroxy-5beta-cholanic acid [extracellular]
   Genes: Slco1b2

1661. Oxalate transport via bicarbonate countertransport
   2 Bicarbonate [cytoplasm] + Oxalate [extracellular] + 14.1461 prot_Q3UPH6 [cytoplasm] => 2 Bicarbonate [extracellular] + Oxalate [cytoplasm]
   Genes: Slc26a1

1662. Isocholic acid transport via bicarbonate countertransport (reversible)
   Bicarbonate [extracellular] + Isochenodeoxycholic acid; 3beta,7alpha,12alpha-Trihydroxy-5beta-cholanic acid [cytoplasm] + 0.0292857 prot_Q8BZU3 [cytoplasm] => Bicarbonate [cytoplasm] + Isochenodeoxycholic acid; 3beta,7alpha,12alpha-Trihydroxy-5beta-cholanic acid [extracellular]
   Genes: Slco2b1

Subsystem: Transport, extracellular